lane122s000543_bin.1.p (franciscozorrilla/soil_auxo): Murein Biosynthesis
Organism: an organism or community that the file does not name
8 reactions and 4 genes.
The model file names no subsystems; reactions are grouped by the subsystem or pathway that their identifiers have in BiGG, VMH, KEGG or MetaCyc, so a group may be only a fragment of its pathway.

reaction | equation | compartment | EC | gene rule | PMID
MDDCP5pp: Murein D,D-carboxypeptidase (murein5p3p) (periplasm) | H2O + Two linked disacharide pentapeptide and tripeptide murein units (uncrosslinked, middle of chain) → D-Alanine + Two linked disacharide tetrapeptide and tripeptide murein units (uncrosslinked, middle of chain) | periplasm | 3.4.16.4 | NODE_1_length_546875_cov_126_235881_300 or NODE_2_length_541724_cov_114_847661_407 | -
MPTG: Murein polymerizing transglycosylase | 2 Undecaprenyl-diphospho-N-acetylmuramoyl-(N-acetylglucosamine)-L-ala-D-glu-meso-2,6-diaminopimeloyl-D-ala-D-ala [cytosol] → 2 H+ [cytosol] + Two linked disacharide pentapeptide murein units (uncrosslinked, middle of chain) [periplasm] + 2 Undecaprenyl diphosphate [cytosol] | several | - | NODE_1_length_546875_cov_126_235881_262 or NODE_6_length_220677_cov_180_328903_156 | -
MCTP1App: Murein crosslinking transpeptidase 1A:(A2pm->D-ala) (periplasm) | Two linked disacharide pentapeptide murein units (uncrosslinked, middle of chain) → D-Alanine + Two disacharide linked murein units, pentapeptide crosslinked tetrapeptide (A2pm->D-ala) (middle of chain) | periplasm | - | NODE_6_length_220677_cov_180_328903_156 | -
MDDCP1pp: Murein D,D-carboxypeptidase (murein5px4p) (periplasm) | H2O + Two disacharide linked murein units, pentapeptide crosslinked tetrapeptide (A2pm->D-ala) (middle of chain) → D-Alanine + Two disacharide linked murein units, tetrapeptide corsslinked tetrapeptide (A2pm->D-ala) (middle of chain) | periplasm | 3.4.16.4 | NODE_1_length_546875_cov_126_235881_300 or NODE_2_length_541724_cov_114_847661_407 | -
MCTP1Bpp: Murein crosslinking transpeptidase 1B:(A2pm->A2pm) (periplasm) | Two linked disacharide pentapeptide murein units (uncrosslinked, middle of chain) → D-Alanyl-D-alanine + Two disacharide linked murein units, pentapeptide corsslinked tripeptide (A2pm->A2pm) (middle of chain) | periplasm | - | NODE_6_length_220677_cov_180_328903_156 | -
MDDCP3pp: Murein D,D-carboxypeptidase (murein5p5p) (periplasm) | H2O + Two linked disacharide pentapeptide murein units (uncrosslinked, middle of chain) → D-Alanine + Two linked disacharide pentapeptide and tetrapeptide murein units (uncrosslinked, middle of chain) | periplasm | 3.4.16.4 | NODE_1_length_546875_cov_126_235881_300 or NODE_2_length_541724_cov_114_847661_407 | -
MDDCP4pp: Murein D,D-carboxypeptidase (murein5p4p) (periplasm) | H2O + Two linked disacharide pentapeptide and tetrapeptide murein units (uncrosslinked, middle of chain) → D-Alanine + Two linked disacharide tetrapeptide murein units (uncrosslinked, middle of chain) | periplasm | 3.4.16.4 | NODE_1_length_546875_cov_126_235881_300 or NODE_2_length_541724_cov_114_847661_407 | -
MLDCP1Bpp: Murein L,D-carboxypeptidase (murein4p4p) (periplasm) | H2O + Two linked disacharide tetrapeptide murein units (uncrosslinked, middle of chain) → D-Alanine + Two linked disacharide tetrapeptide and tripeptide murein units (uncrosslinked, middle of chain) | periplasm | 3.4.17.13 | - | -

Genes: NODE_6_length_220677_cov_180_328903_156, NODE_1_length_546875_cov_126_235881_300, NODE_2_length_541724_cov_114_847661_407, NODE_1_length_546875_cov_126_235881_262